One subsystem of Gut microbiome atlas model msp_0236, a genome-scale metabolic model of [Eubacterium] ventriosum (metagenomic species pangenome msp_0236): 3 reactions.
The model file names no subsystems; reactions are grouped by the subsystem or pathway that their identifiers have in BiGG, VMH, KEGG or MetaCyc, so a group may be only a fragment of its pathway.

1. L-Tryotophan indole-lyase (deaminating), EC 4.1.99.1
   H2O + L-Tryptophan -> NH3 + Pyruvate + indol  (cytosol)

2. 3-Indoleacetonitrile aminohydrolase, EC 3.5.5.1
   2 H2O + 3-Indoleacetonitrile <-> NH3 + Indoleacetate  (cytosol)

3. Indole-3-acetamide amidohydrolase, EC 3.5.1.4
   H2O + Indole-3-acetamide -> NH3 + Indoleacetate  (cytosol)

Subsystem: Tryptophan metabolism